EMBL GEMs Olsenella umbonata DSM 22620: Pyruvate metabolism
Organism: Olsenella umbonata DSM 22620
9 reactions and 12 genes.
The model file names no subsystems; reactions are grouped by the subsystem or pathway that their identifiers have in BiGG, VMH, KEGG or MetaCyc, so a group may be only a fragment of its pathway.

reaction | equation | compartment | EC | gene rule | PMID
Acetate kinase | Acetate + ATP <-> Acetyl phosphate + ADP | cytosol | 2.7.2.15 | WP_090862201.1 | -
Phosphotransacetylase | Acetyl-CoA + Phosphate <-> Acetyl phosphate + CoA | cytosol | 2.3.1.8 | WP_090862193.1 | -
Aldose reductase (acetol) | Acetol + H+ + NADPH -> (S)-Propane-1,2-diol + NADP+ | cytosol | - | WP_090861216.1 | -
Lactate racemase | L-Lactate <-> D-Lactate | cytosol | 5.1.2.1 | WP_090861958.1 | -
D-lactate dehydrogenase | D-Lactate + NAD+ <-> H+ + NADH + Pyruvate | cytosol | 1.1.1.28 | WP_090861358.1 or WP_090863933.1 | -
Pyruvate formate lyase | CoA + Pyruvate -> Acetyl-CoA + Formate | cytosol | 2.3.1.54 | WP_090844985.1 or (WP_090844985.1 and WP_090864084.1) or (WP_090861205.1 and WP_090864065.1) | -
Acetaldehyde dehydrogenase (acetylating) | Acetaldehyde + CoA + NAD+ <-> Acetyl-CoA + H+ + NADH | cytosol | 1.2.1.10 | WP_090861212.1 or WP_090863692.1 | -
Acetaldehyde dehydrogenase | Acetyl-CoA + 2 H+ + 2 NADH -> CoA + Ethanol + 2 NAD+ | cytosol | - | WP_090863692.1 | -
Alcohol dehydrogenase (ethanol) | Ethanol + NAD+ <-> Acetaldehyde + H+ + NADH | cytosol | 1.1.1.71 | WP_090861216.1 or WP_090863692.1 | -

Genes: WP_090861212.1, WP_090863692.1, WP_090862201.1, WP_090861216.1, WP_090861958.1, WP_090861358.1, WP_090863933.1, WP_090844985.1, WP_090864084.1, WP_090861205.1, WP_090864065.1, WP_090862193.1